A KEGG organism pathway
Organism: Brachypodium distachyon (stiff brome) (Eukaryotes > Plants > Monocots > Grass family) (part 5 of 13)
Derived from the reference map by orthology, which does not show that the pathway is active here.

Reaction sequence 49
1. D-Glucose 1-phosphate <=> UDP-glucose. UTP + D-Glucose 1-phosphate <=> Diphosphate + UDP-glucose (R00289, EC 2.7.7.64, 2.7.7.9). Catalysed by UTP--glucose-1-phosphate uridylyltransferase: 100829721, 100830469; UDP-sugar pyrophosphorylase: 100845164; UTP---glucose-1-phosphate uridylyltransferase: 100826022.
2. UDP-glucose <=> Amylose. UDP-glucose + Amylose <=> UDP + Amylose (R00292, EC 2.4.1.242). Catalysed by granule-bound starch synthase: 100832486, 100842237.
3. From the substrate of step 1: D-Glucose 1-phosphate <=> ADP-glucose. ATP + D-Glucose 1-phosphate <=> Diphosphate + ADP-glucose (R00948, EC 2.7.7.27). Catalysed by glucose-1-phosphate adenylyltransferase: 100824186, 100830583, 100832788, 100837929, 100839765.
4. ADP-glucose <=> Amylose. ADP-glucose + Amylose <=> ADP + Amylose (R02421, EC 2.4.1.21, 2.4.1.242). Catalysed by starch synthase: 100821718, 100822651, 100825259, 100826095, 100834221, 100835372, 100836636; granule-bound starch synthase: 100832486, 100842237.
5. Amylose <=> Starch (R02110, EC 2.4.1.18). Catalysed by 1,4-alpha-glucan branching enzyme: 100826523, 100831694, 100841615, 100841966.

Reaction sequence 50
1. GTP <=> (8S)-3',8-Cyclo-7,8-dihydroguanosine 5'-triphosphate. GTP + S-Adenosyl-L-methionine + Reduced acceptor <=> (8S)-3',8-Cyclo-7,8-dihydroguanosine 5'-triphosphate + 5'-Deoxyadenosine + L-Methionine + Acceptor (R09394, EC 4.1.99.22). Catalysed by GTP 3',8-cyclase: 100846904.
2. (8S)-3',8-Cyclo-7,8-dihydroguanosine 5'-triphosphate <=> Precursor Z. (8S)-3',8-Cyclo-7,8-dihydroguanosine 5'-triphosphate + H2O <=> Precursor Z + Diphosphate (R11372, EC 4.6.1.17). Catalysed by cyclic pyranopterin monophosphate synthase: 100821985.
3. Precursor Z <=> Molybdopterin. Precursor Z + 2 Thiocarboxy-[sulfur-carrier protein] <=> Molybdopterin + 2 Sulfur-carrier protein (R09395, EC 2.8.1.12). Catalysed by molybdopterin synthase catalytic subunit: 104584667.
4. Molybdopterin <=> Adenylated molybdopterin. ATP + Molybdopterin <=> Diphosphate + Adenylated molybdopterin (R09726, EC 2.7.7.75). Catalysed by gephyrin: 100824656.
5. Adenylated molybdopterin <=> Molybdoenzyme molybdenum cofactor. Adenylated molybdopterin + Molybdate <=> Molybdoenzyme molybdenum cofactor + AMP + H2O (R09735, EC 2.10.1.1). Catalysed by gephyrin: 100824656.

Reaction sequence 51
1. IMP <=> N6-(1,2-Dicarboxyethyl)-AMP. GTP + IMP + L-Aspartate <=> GDP + Orthophosphate + N6-(1,2-Dicarboxyethyl)-AMP (R01135, EC 6.3.4.4). Catalysed by adenylosuccinate synthase: 100841380, 100843709.
2. N6-(1,2-Dicarboxyethyl)-AMP <=> AMP. N6-(1,2-Dicarboxyethyl)-AMP <=> Fumarate + AMP (R01083, EC 4.3.2.2). Catalysed by adenylosuccinate lyase: 100825138.
3. AMP <=> ADP. ATP + AMP <=> 2 ADP (R00127, EC 2.7.4.3). Catalysed by adenylate kinase: 100822074, 100828429, 100840281, 100840739, 100841449, 100845101; adenylate kinase: 100836310.
4. ADP <=> ATP. ATP + NDP <=> ADP + Nucleoside triphosphate (R00331, EC 2.7.4.6). Catalysed by nucleoside-diphosphate kinase: NDPK2, NDPK1, NDPK3.

Reaction sequence 52
1. Tetrahydrofolate <=> 5,10-Methylenetetrahydrofolate. Reaction R00945 (100825645, 100825964, 100839382, 100843106), as in step 6 of reaction sequence 14.
2. 5,10-Methylenetetrahydrofolate <=> 5,10-Methenyltetrahydrofolate. 5,10-Methylenetetrahydrofolate + NADP+ <=> 5,10-Methenyltetrahydrofolate + NADPH (R01220, EC 1.5.1.5). Catalysed by methylenetetrahydrofolate dehydrogenase (NADP+) / methenyltetrahydrofolate cyclohydrolase: 100823925, 100830842, 100831025.
3. 5,10-Methenyltetrahydrofolate <=> 10-Formyltetrahydrofolate. 5,10-Methenyltetrahydrofolate + H2O <=> 10-Formyltetrahydrofolate + H+ (R01655, EC 3.5.4.9). Catalysed by methylenetetrahydrofolate dehydrogenase (NADP+) / methenyltetrahydrofolate cyclohydrolase: 100823925, 100830842, 100831025.
4. 10-Formyltetrahydrofolate <=> Tetrahydrofolate. Tetrahydrofolate + Formate + ATP <=> ADP + Orthophosphate + 10-Formyltetrahydrofolate (R00943, EC 6.3.4.3). Catalysed by formate--tetrahydrofolate ligase: 100821958.

Reaction sequence 53
1. 9'-cis-Neoxanthin <=> Xanthoxin. 9'-cis-Neoxanthin + Oxygen <=> Xanthoxin + C25-Allenic-apo-aldehyde (R06952, EC 1.13.11.51). Catalysed by 9-cis-epoxycarotenoid dioxygenase: 100822305, 100835478, 100836107, 100845393.
2. New starting compound: 9-cis-Violaxanthin <=> Xanthoxin. 9-cis-Violaxanthin + Oxygen <=> Xanthoxin + C25-Epoxy-apo-aldehyde (R06953, EC 1.13.11.51). Catalysed by 9-cis-epoxycarotenoid dioxygenase: 100822305, 100835478, 100836107, 100845393.
3. Xanthoxin <=> Abscisic aldehyde. Xanthoxin + NAD+ <=> Abscisic aldehyde + NADH + H+ (R06954, EC 1.1.1.288). Catalysed by xanthoxin dehydrogenase: 100827045.
4. Abscisic aldehyde <=> Abscisate. Abscisic aldehyde + H2O + Oxygen <=> Abscisate + Hydrogen peroxide (R06957, EC 1.2.3.14). Catalysed by abscisic-aldehyde oxidase: 100823225, 100829833.

Reaction sequence 54
1. Phosphoenolpyruvate <=> Oxaloacetate. Reaction R00345 (100821713, 100829108, 100836533, 100842943, 100843249, 100845336), as in step 1 of reaction sequence 36.
2. Oxaloacetate <=> (S)-Malate. (S)-Malate + NADP+ <=> Oxaloacetate + NADPH + H+ (R00343, EC 1.1.1.82). Catalysed by malate dehydrogenase (NADP+): 100837587.
3. (S)-Malate <=> Pyruvate + CO2. (S)-Malate + NADP+ <=> Pyruvate + CO2 + NADPH + H+ (R00216, EC 1.1.1.40). Catalysed by malate dehydrogenase (oxaloacetate-decarboxylating)(NADP+): 100827888, 100830323, 100832025, 100833074.
4. Pyruvate <=> Phosphoenolpyruvate. Reaction R00206 (100840523), as in step 8 of reaction sequence 36.

Reaction sequence 55
1. Glycine + Lipoylprotein <=> [Protein]-S8-aminomethyldihydrolipoyllysine + CO2 (R03425, EC 1.4.4.2). Catalysed by glycine cleavage system P protein (glycine dehydrogenase): 100845191.
2. [Protein]-S8-aminomethyldihydrolipoyllysine + Tetrahydrofolate <=> Dihydrolipoylprotein + 5,10-Methylenetetrahydrofolate + Ammonia (R04125, EC 2.1.2.10). Catalysed by glycine cleavage system T protein (aminomethyltransferase): 100824957.
3. Dihydrolipoylprotein <=> Lipoylprotein. Dihydrolipoylprotein + NAD+ <=> Lipoylprotein + NADH + H+ (R03815, EC 1.8.1.4). Catalysed by dihydrolipoyl dehydrogenase: 100823154, 100826755, 100830109, 100837564.
4. From the substrate of step 2: Glycine + Tetrahydrofolate <=> Ammonia + 5,10-Methylenetetrahydrofolate. Reaction R01221 (100845191, 100823154, 100826755, 100830109, 100837564, 100824957, 100824105, 100828497), as in step 10 of reaction sequence 14.

Reaction sequence 56
1. 3-Methyl-2-oxobutanoic acid + Acetyl-CoA <=> alpha-Isopropylmalate. alpha-Isopropylmalate + CoA <=> Acetyl-CoA + 3-Methyl-2-oxobutanoic acid + H2O (R01213, EC 2.3.3.13). Catalysed by 2-isopropylmalate synthase: 100832390.
2. alpha-Isopropylmalate => (2R,3S)-3-Isopropylmalate. alpha-Isopropylmalate <=> 2-Isopropylmaleate + H2O (R03968, EC 4.2.1.33). Catalysed by 3-isopropylmalate/(R)-2-methylmalate dehydratase large subunit: 100844388; 3-isopropylmalate/(R)-2-methylmalate dehydratase small subunit: 100844678. Then: (2R,3S)-3-Isopropylmalate <=> 2-Isopropylmaleate + H2O (R04001, EC 4.2.1.33). Catalysed by 3-isopropylmalate/(R)-2-methylmalate dehydratase large subunit: 100844388; 3-isopropylmalate/(R)-2-methylmalate dehydratase small subunit: 100844678.
3. (2R,3S)-3-Isopropylmalate <=> 4-Methyl-2-oxopentanoate. (2R,3S)-3-Isopropylmalate + NAD+ <=> (2S)-2-Isopropyl-3-oxosuccinate + NADH + H+ (R04426, EC 1.1.1.85). Catalysed by 3-isopropylmalate dehydrogenase: 100835182. Then: 4-Methyl-2-oxopentanoate + CO2 <=> (2S)-2-Isopropyl-3-oxosuccinate (R01652). Non-enzymatic.

Reaction sequence 57 (genes listed for only part of it)
1. Acetyl-CoA <=> Malonyl-CoA. ATP + Acetyl-CoA + HCO3- <=> ADP + Orthophosphate + Malonyl-CoA (R00742, EC 6.4.1.2). Catalysed by acetyl-CoA carboxylase / biotin carboxylase 1: 100834926, 100846375.
2. Malonyl-CoA <=> Malonyl-[acyl-carrier protein]. Malonyl-CoA + Acyl-carrier protein <=> CoA + Malonyl-[acyl-carrier protein] (R01626, EC 2.3.1.39). Catalysed by [acyl-carrier-protein] S-malonyltransferase: 100821853.
3. From the substrate of step 1: Acetyl-CoA <=> Acetyl-[acyl-carrier protein]. Reaction R01624. No gene is listed for this step.
4. Acetyl-[acyl-carrier protein] + Malonyl-[acyl-carrier protein] <=> Acetoacetyl-[acp]. Reaction R04355 (100823940, 100826976, 100838454, 100839330, 100841004), as in step 1 of reaction sequence 1.
Alternative to steps 3-4: Acetyl-CoA + Malonyl-[acyl-carrier protein] <=> Acetoacetyl-[acp]. Acetyl-CoA + Malonyl-[acyl-carrier protein] <=> Acetoacetyl-[acp] + CoA + CO2 (R10707, EC 2.3.1.180). Catalysed by 3-oxoacyl-[acyl-carrier-protein] synthase III: 100823947.

Reaction sequence 58
1. sn-Glycerol 3-phosphate <=> 1-Acyl-sn-glycerol 3-phosphate. sn-Glycerol 3-phosphate + Acyl-CoA <=> 1-Acyl-sn-glycerol 3-phosphate + CoA (R00851, EC 2.3.1.15). Catalysed by glycerol-3-phosphate O-acyltransferase: 100836787; glycerol-3-phosphate O-acyltransferase 3/4: 100838156; glycerol-3-phosphate acyltransferase: 100822116, 100824232, 100825360, 100828591, 100830314, 100832939, 100837979, 100839316, 100841657, 100841828, 100845289, 100845996.
2. 1-Acyl-sn-glycerol 3-phosphate <=> Phosphatidate. Phosphatidate + CoA <=> 1-Acyl-sn-glycerol 3-phosphate + Acyl-CoA (R02241, EC 2.3.1.51). Catalysed by 1-acyl-sn-glycerol-3-phosphate acyltransferase: 100833910; lysocardiolipin and lysophospholipid acyltransferase: 100822952; lysophospholipid acyltransferase: 100844469; lysophosphatidic acid acyltransferase / lysophosphatidylinositol acyltransferase: 100825849, 100846237; TAG lipase / steryl ester hydrolase / phospholipase A2 / LPA acyltransferase: 100825185, 100830722.
3. Phosphatidate <=> 1,2-Diacyl-sn-glycerol. Phosphatidate + H2O <=> 1,2-Diacyl-sn-glycerol + Orthophosphate (R02239, EC 3.1.3.4). Catalysed by phosphatidate phosphatase LPIN: 100826369, 100835099.
4. 1,2-Diacyl-sn-glycerol <=> Triacylglycerol. Triacylglycerol + CoA <=> 1,2-Diacyl-sn-glycerol + Acyl-CoA (R02251, EC 2.3.1.20). Catalysed by diacylglycerol O-acyltransferase 1: 100827885, 100832396; diacylglycerol O-acyltransferase 2, plant: 100833274, 100837764; diacylglycerol O-acyltransferase 3, plant: 100840310; diacylglycerol/phytol O-acyltransferase: 100821255, 100822939.

Reaction sequence 59
1. Octanoyl-[acp] <=> [Lipoyl-carrier protein E2]-N6-octanoyl-L-lysine. Octanoyl-[acp] + Lipoyl-carrier protein E2 <=> [Lipoyl-carrier protein E2]-N6-octanoyl-L-lysine + Acyl-carrier protein (R12427, EC 2.3.1.181). Catalysed by lipoyl(octanoyl) transferase: 100840125.
2. [Lipoyl-carrier protein E2]-N6-octanoyl-L-lysine <=> Enzyme N6-(dihydrolipoyl)lysine. [Lipoyl-carrier protein E2]-N6-octanoyl-L-lysine + [Fe-S] cluster scaffold protein carrying a [4Fe-4S]2+ cluster + 2 S-Adenosyl-L-methionine + 2 Reduced [2Fe-2S] ferredoxin + 8 H+ <=> Enzyme N6-(dihydrolipoyl)lysine + [Fe-S] cluster scaffold protein + 2 Hydrogen sulfide + 4 Fe2+ + 2 L-Methionine + 2 5'-Deoxyadenosine + 2 Oxidized [2Fe-2S] ferredoxin (R12423, EC 2.8.1.8). Catalysed by lipoyl synthase: 100838790, 100841632, 100843430.
3. From the substrate of step 1: Octanoyl-[acp] <=> [Glycine cleavage system H]-N6-octanoyl-L-lysine. Octanoyl-[acp] + Glycine cleavage system H <=> [Glycine cleavage system H]-N6-octanoyl-L-lysine + Acyl-carrier protein (R12428, EC 2.3.1.181). Catalysed by lipoyl(octanoyl) transferase: 100840125; lipoyl(octanoyl) transferase 2: 100842681.
4. [Glycine cleavage system H]-N6-octanoyl-L-lysine <=> Dihydrolipoylprotein. [Glycine cleavage system H]-N6-octanoyl-L-lysine + [Fe-S] cluster scaffold protein carrying a [4Fe-4S]2+ cluster + 2 S-Adenosyl-L-methionine + 2 Reduced [2Fe-2S] ferredoxin + 8 H+ <=> Dihydrolipoylprotein + [Fe-S] cluster scaffold protein + 2 Hydrogen sulfide + 4 Fe2+ + 2 L-Methionine + 2 5'-Deoxyadenosine + 2 Oxidized [2Fe-2S] ferredoxin (R12424, EC 2.8.1.8). Catalysed by lipoyl synthase: 100838790, 100841632, 100843430.

Reaction sequence 60
1. D-Fructose 6-phosphate <=> D-Glucosamine 6-phosphate. L-Glutamine + D-Fructose 6-phosphate <=> L-Glutamate + D-Glucosamine 6-phosphate (R00768, EC 2.6.1.16). Catalysed by glutamine---fructose-6-phosphate transaminase (isomerizing): 100841284.
2. D-Glucosamine 6-phosphate <=> N-Acetyl-D-glucosamine 6-phosphate. Acetyl-CoA + D-Glucosamine 6-phosphate <=> CoA + N-Acetyl-D-glucosamine 6-phosphate (R02058, EC 2.3.1.4). Catalysed by glucosamine-phosphate N-acetyltransferase: 100830456, 100839517.
3. N-Acetyl-D-glucosamine 6-phosphate <=> N-Acetyl-alpha-D-glucosamine 1-phosphate (R08193, EC 5.4.2.3). Catalysed by phosphoacetylglucosamine mutase: 100841669.
4. N-Acetyl-alpha-D-glucosamine 1-phosphate <=> UDP-N-acetyl-alpha-D-glucosamine. UTP + N-Acetyl-alpha-D-glucosamine 1-phosphate <=> Diphosphate + UDP-N-acetyl-alpha-D-glucosamine (R00416, EC 2.7.7.23). Catalysed by UDP-N-acetylglucosamine/UDP-N-acetylgalactosamine diphosphorylase: 100834220, 100837749.

Reaction sequence 61
1. Chorismate <=> Prephenate (R01715, EC 5.4.99.5). Catalysed by chorismate mutase: 100831943, 100832337, 100832477, 104582056.
2. Prephenate <=> L-Arogenate. Oxaloacetate + L-Arogenate <=> L-Aspartate + Prephenate (R01731, EC 2.6.1.78). Catalysed by bifunctional aspartate aminotransferase and glutamate/aspartate-prephenate aminotransferase: 100830498, 100840215. Alternatively: L-Arogenate + 2-Oxoglutarate <=> Prephenate + L-Glutamate (R07276, EC 2.6.1.79). Catalysed by bifunctional aspartate aminotransferase and glutamate/aspartate-prephenate aminotransferase: 100830498, 100840215.
3. L-Arogenate <=> L-Phenylalanine. L-Arogenate <=> L-Phenylalanine + H2O + CO2 (R00691, EC 4.2.1.51, 4.2.1.91). Catalysed by arogenate/prephenate dehydratase: 100821339, 100829551, 100835471, 100837724, 100839534, 100842822.

Reaction sequence 62
1. L-Ornithine <=> L-Glutamate 5-semialdehyde. L-Ornithine + 2-Oxoglutarate <=> L-Glutamate 5-semialdehyde + L-Glutamate (R00667, EC 2.6.1.13). Catalysed by ornithine--oxo-acid transaminase: 100840888.
2. L-Glutamate 5-semialdehyde <=> (S)-1-Pyrroline-5-carboxylate. L-Glutamate 5-semialdehyde <=> (S)-1-Pyrroline-5-carboxylate + H2O (R03314). Non-enzymatic.
3. (S)-1-Pyrroline-5-carboxylate <=> L-Proline. L-Proline + NAD+ <=> (S)-1-Pyrroline-5-carboxylate + NADH + H+ (R01248, EC 1.5.1.2). Catalysed by pyrroline-5-carboxylate reductase: 100832429. Alternatively: L-Proline + NADP+ <=> (S)-1-Pyrroline-5-carboxylate + NADPH + H+ (R01251, EC 1.5.1.2). Catalysed by pyrroline-5-carboxylate reductase: 100832429.
4. L-Proline <=> (S)-1-Pyrroline-5-carboxylate. L-Proline + Quinone <=> (S)-1-Pyrroline-5-carboxylate + Hydroquinone (R01253, EC 1.5.5.2). Catalysed by proline dehydrogenase: 100838313.

Reaction sequence 63
1. 5-(2-Hydroxyethyl)-4-methylthiazole <=> 4-Methyl-5-(2-phosphooxyethyl)thiazole. ATP + 5-(2-Hydroxyethyl)-4-methylthiazole <=> ADP + 4-Methyl-5-(2-phosphooxyethyl)thiazole (R04448, EC 2.7.1.50). Catalysed by hydroxyethylthiazole kinase: 100822316.
2. New starting compound: 4-Amino-5-hydroxymethyl-2-methylpyrimidine <=> 4-Amino-2-methyl-5-(phosphooxymethyl)pyrimidine. ATP + 4-Amino-5-hydroxymethyl-2-methylpyrimidine <=> ADP + 4-Amino-2-methyl-5-(phosphooxymethyl)pyrimidine (R03471, EC 2.7.1.49). Catalysed by hydroxymethylpyrimidine kinase / phosphomethylpyrimidine kinase / thiamine-phosphate diphosphorylase: 100833618.
3. 4-Amino-2-methyl-5-(phosphooxymethyl)pyrimidine <=> 4-Amino-5-hydroxymethyl-2-methylpyrimidine diphosphate. Reaction R04509 (100833618), as in step 4 of reaction sequence 38.
4. 4-Amino-5-hydroxymethyl-2-methylpyrimidine diphosphate + 4-Methyl-5-(2-phosphooxyethyl)thiazole <=> Thiamin monophosphate. 4-Amino-5-hydroxymethyl-2-methylpyrimidine diphosphate + 4-Methyl-5-(2-phosphooxyethyl)thiazole <=> Diphosphate + Thiamin monophosphate (R03223, EC 2.5.1.3). Catalysed by hydroxymethylpyrimidine kinase / phosphomethylpyrimidine kinase / thiamine-phosphate diphosphorylase: 100833618.

Reaction sequence 64
1. L-Tryptophan <=> Tryptamine. L-Tryptophan <=> Tryptamine + CO2 (R00685, EC 4.1.1.105, 4.1.1.28). Catalysed by aromatic-L-amino-acid/L-tryptophan decarboxylase: 100822828, 100832473, 100832786, 100833411, 100833475, 100833712, 112271623.
2. Tryptamine <=> Serotonin. Tryptamine + [Reduced NADPH---hemoprotein reductase] + Oxygen <=> Serotonin + [Oxidized NADPH---hemoprotein reductase] + H2O (R12659, EC 1.14.14.186). Catalysed by tryptamine 5-hydroxylase: 100841584.
3. Serotonin <=> N-Acetylserotonin. Acetyl-CoA + Serotonin <=> CoA + N-Acetylserotonin (R02911, EC 2.3.1.87). Catalysed by aralkylamine N-acetyltransferase: 100837085, 100846403.
4. N-Acetylserotonin <=> Melatonin. S-Adenosyl-L-methionine + N-Acetylserotonin <=> S-Adenosyl-L-homocysteine + Melatonin (R03130, EC 2.1.1.4). Catalysed by acetylserotonin O-methyltransferase, plant: 100827387.

Reaction sequence 65
1. Lycopene <=> delta-Carotene (R06963, EC 5.5.1.18). Catalysed by lycopene epsilon-cyclase: 100821922.
2. delta-Carotene <=> alpha-Carotene (R06962, EC 5.5.1.19). Catalysed by lycopene beta-cyclase: 104583450.
3. alpha-Carotene <=> Zeinoxanthin. alpha-Carotene + 2 Reduced ferredoxin + H+ + Oxygen <=> Zeinoxanthin + 2 Oxidized ferredoxin + H2O (R07530, EC 1.14.15.24, 1.14.-.-). Catalysed by beta-carotene 3-hydroxylase: 100836591, 100837035; beta-ring hydroxylase: 100834203.
4. Zeinoxanthin <=> Lutein. Zeinoxanthin + [Reduced NADPH---hemoprotein reductase] + Oxygen <=> Lutein + [Oxidized NADPH---hemoprotein reductase] + H2O (R07531, EC 1.14.14.158). Catalysed by carotenoid epsilon hydroxylase: 100835344.

Reaction sequence 66
1. Violaxanthin <=> Antheraxanthin. Violaxanthin + Ascorbate <=> Antheraxanthin + Dehydroascorbate + H2O (R07178, EC 1.23.5.1). Catalysed by violaxanthin de-epoxidase: 100829969.
2. Antheraxanthin <=> Zeaxanthin. Antheraxanthin + Ascorbate <=> Zeaxanthin + Dehydroascorbate + H2O (R07179, EC 1.23.5.1). Catalysed by violaxanthin de-epoxidase: 100829969.
3. Zeaxanthin <=> Antheraxanthin. Zeaxanthin + 2 Reduced ferredoxin + 2 H+ + Oxygen <=> Antheraxanthin + 2 Oxidized ferredoxin + H2O (R06946, EC 1.14.15.21). Catalysed by zeaxanthin epoxidase: 100835175.
4. Antheraxanthin <=> Violaxanthin. Antheraxanthin + 2 Reduced ferredoxin + 2 H+ + Oxygen <=> Violaxanthin + 2 Oxidized ferredoxin + H2O (R06947, EC 1.14.15.21). Catalysed by zeaxanthin epoxidase: 100835175.

Reaction sequence 67
1. Lycopene <=> gamma-Carotene (R05341, EC 5.5.1.19). Catalysed by lycopene beta-cyclase: 104583450.
2. gamma-Carotene <=> beta-Carotene (R03824, EC 5.5.1.19). Catalysed by lycopene beta-cyclase: 104583450.
3. beta-Carotene => beta-Cryptoxanthin. beta-Carotene + 2 Reduced ferredoxin + H+ + Oxygen <=> beta-Cryptoxanthin + 2 Oxidized ferredoxin + H2O (R07558, EC 1.14.15.24, 1.14.-.-). Catalysed by beta-carotene 3-hydroxylase: 100836591, 100837035; beta-ring hydroxylase: 100834203.
4. beta-Cryptoxanthin => Zeaxanthin. beta-Cryptoxanthin + 2 Reduced ferredoxin + H+ + Oxygen <=> Zeaxanthin + 2 Oxidized ferredoxin + H2O (R07559, EC 1.14.15.24, 1.14.-.-). Catalysed by beta-carotene 3-hydroxylase: 100836591, 100837035; beta-ring hydroxylase: 100834203.

Reaction sequence 68
1. 3-Phospho-D-glycerate <=> 3-Phosphonooxypyruvate. 3-Phospho-D-glycerate + NAD+ <=> 3-Phosphonooxypyruvate + NADH + H+ (R01513, EC 1.1.1.95). Catalysed by D-3-phosphoglycerate dehydrogenase / 2-oxoglutarate reductase: 100823115, 100835574, 100837751, 100841053.
2. 3-Phosphonooxypyruvate <=> O-Phospho-L-serine. O-Phospho-L-serine + 2-Oxoglutarate <=> 3-Phosphonooxypyruvate + L-Glutamate (R04173, EC 2.6.1.52). Catalysed by phosphoserine aminotransferase: 100842280.
3. O-Phospho-L-serine <=> L-Serine. O-Phospho-L-serine + H2O <=> L-Serine + Orthophosphate (R00582, EC 3.1.3.3). Catalysed by phosphoserine phosphatase: 100837518, 100846637.

Reaction sequence 69
1. L-Glutamate <=> 4-Aminobutanoate. L-Glutamate <=> 4-Aminobutanoate + CO2 (R00261, EC 4.1.1.15). Catalysed by glutamate decarboxylase: 100827187, 100831298, 100831497, 100832185, 100832399.
2. 4-Aminobutanoate <=> Succinate semialdehyde. 4-Aminobutanoate + Pyruvate <=> Succinate semialdehyde + L-Alanine (R10178, EC 2.6.1.96). Catalysed by 4-aminobutyrate---pyruvate transaminase: 100831754, 100839166.
3. Succinate semialdehyde <=> Succinate. Succinate semialdehyde + NAD+ + H2O <=> Succinate + NADH + H+ (R00713, EC 1.2.1.24). Catalysed by succinate-semialdehyde dehydrogenase, mitochondrial: 100839823.

Reaction sequence 70
1. L-Methionine <=> S-Adenosyl-L-methionine. Reaction R00177 (100824801, 100843457, 100844978), as in step 1 of reaction sequence 17.
2. S-Adenosyl-L-methionine <=> 1-Aminocyclopropane-1-carboxylate. S-Adenosyl-L-methionine <=> 1-Aminocyclopropane-1-carboxylate + 5'-Methylthioadenosine (R00179, EC 4.4.1.14). Catalysed by 1-aminocyclopropane-1-carboxylate synthase: 100823860, 100833332; 1-aminocyclopropane-1-carboxylate synthase 1/2/6: 100836412.
3. 1-Aminocyclopropane-1-carboxylate <=> Ethylene. 1-Aminocyclopropane-1-carboxylate + Ascorbate + Oxygen <=> Ethylene + Cyanide ion + Dehydroascorbate + CO2 + 2 H2O (R07214, EC 1.14.17.4). Catalysed by aminocyclopropanecarboxylate oxidase: 100825510, 100826347, 100826865, 100827208, 100831517, 100838946, 100839084.

Reaction sequence 71
1. Dimethylallyl diphosphate + Isopentenyl diphosphate <=> Geranyl diphosphate. Dimethylallyl diphosphate + Isopentenyl diphosphate <=> Diphosphate + Geranyl diphosphate (R01658, EC 2.5.1.1). Catalysed by farnesyl diphosphate synthase: 100834798, 100844842, 100846401; geranylgeranyl diphosphate synthase, type II: 100830402, 100834501, 100841309; geranyl diphosphate synthase: 100832081, 100837237.
2. Geranyl diphosphate + Isopentenyl diphosphate <=> trans,trans-Farnesyl diphosphate. Geranyl diphosphate + Isopentenyl diphosphate <=> Diphosphate + trans,trans-Farnesyl diphosphate (R02003, EC 2.5.1.10). Catalysed by farnesyl diphosphate synthase: 100834798, 100844842, 100846401; geranylgeranyl diphosphate synthase, type II: 100830402, 100834501, 100841309.
3. trans,trans-Farnesyl diphosphate + Isopentenyl diphosphate <=> Geranylgeranyl diphosphate. trans,trans-Farnesyl diphosphate + Isopentenyl diphosphate <=> Diphosphate + Geranylgeranyl diphosphate (R02061, EC 2.5.1.29). Catalysed by geranylgeranyl diphosphate synthase, type II: 100830402, 100834501, 100841309.

Reaction sequence 72
1. 1D-myo-Inositol 1,3,4-trisphosphate <=> 1D-myo-Inositol 1,3,4,6-tetrakisphosphate. ATP + 1D-myo-Inositol 1,3,4-trisphosphate <=> ADP + 1D-myo-Inositol 1,3,4,6-tetrakisphosphate (R03429, EC 2.7.1.159). Catalysed by inositol-1,3,4-trisphosphate 5/6-kinase / inositol-tetrakisphosphate 1-kinase: 100821944, 100824610, 100824952, 100839314; inositol-1,3,4-trisphosphate 5/6-kinase: 100837016.
2. 1D-myo-Inositol 1,3,4,6-tetrakisphosphate <=> 1D-myo-Inositol 1,3,4,5,6-pentakisphosphate. ATP + 1D-myo-Inositol 1,3,4,6-tetrakisphosphate <=> ADP + 1D-myo-Inositol 1,3,4,5,6-pentakisphosphate (R03478, EC 2.7.1.140). Catalysed by inositol-polyphosphate multikinase: 100838319.
3. 1D-myo-Inositol 1,3,4,5,6-pentakisphosphate <=> Phytic acid. Phytic acid + ADP <=> 1D-myo-Inositol 1,3,4,5,6-pentakisphosphate + ATP (R05202, EC 2.7.1.158). Catalysed by inositol-pentakisphosphate 2-kinase: 100821360.

Reaction sequence 73
1. L-Glutamate <=> L-Glutamyl 5-phosphate. ATP + L-Glutamate <=> ADP + L-Glutamyl 5-phosphate (R00239, EC 2.7.2.11). Catalysed by delta-1-pyrroline-5-carboxylate synthetase: 100822226, 100823447.
2. L-Glutamyl 5-phosphate <=> L-Glutamate 5-semialdehyde. L-Glutamate 5-semialdehyde + Orthophosphate + NADP+ <=> L-Glutamyl 5-phosphate + NADPH + H+ (R03313, EC 1.2.1.41). Catalysed by delta-1-pyrroline-5-carboxylate synthetase: 100822226, 100823447.
3. L-Glutamate 5-semialdehyde <=> (S)-1-Pyrroline-5-carboxylate. L-Glutamate 5-semialdehyde <=> (S)-1-Pyrroline-5-carboxylate + H2O (R03314). Non-enzymatic.
4. (S)-1-Pyrroline-5-carboxylate <=> L-Proline. Reaction R01251 (100832429), as in step 3 of reaction sequence 62.

Reaction sequence 74
1. Triacylglycerol <=> 1,2-Diacyl-sn-glycerol. Triacylglycerol + H2O <=> 1,2-Diacyl-sn-glycerol + Fatty acid (R02250, EC 3.1.1.3). Catalysed by TAG lipase / steryl ester hydrolase / phospholipase A2 / LPA acyltransferase: 100825185, 100830722.
2. 1,2-Diacyl-sn-glycerol <=> 1-Acylglycerol. 1,2-Diacyl-sn-glycerol + H2O <=> 1-Acylglycerol + Fatty acid (R02687, EC 3.1.1.3). Catalysed by TAG lipase / steryl ester hydrolase / phospholipase A2 / LPA acyltransferase: 100825185, 100830722.
3. 1-Acylglycerol <=> Glycerol. 1-Acylglycerol + H2O <=> Glycerol + Fatty acid (R01351, EC 3.1.1.23). Catalysed by acylglycerol lipase: 100821298, 100825868, 100834859, 100835349, 100841087, 100843515.

Reaction sequence 75
1. Choline <=> Betaine aldehyde. Choline + Oxygen + 2 Reduced ferredoxin + 2 H+ <=> Betaine aldehyde + 2 H2O + 2 Oxidized ferredoxin (R07409, EC 1.14.15.7). Catalysed by choline monooxygenase: 100839185.
2. Betaine aldehyde <=> Betaine. Betaine aldehyde + NAD+ + H2O <=> Betaine + NADH + 2 H+ (R02565, EC 1.2.1.8). Catalysed by betaine-aldehyde dehydrogenase: 100826926, 100845613; aldehyde dehydrogenase family 7 member A1: 100831288. Alternatively: Betaine aldehyde + NADP+ + H2O <=> Betaine + NADPH + 2 H+ (R02566, EC 1.2.1.8). Catalysed by betaine-aldehyde dehydrogenase: 100826926, 100845613; aldehyde dehydrogenase family 7 member A1: 100831288.

Reaction sequence 76
1. Nitrate <=> Nitrite. Nitrite + NAD+ + H2O <=> Nitrate + NADH + H+ (R00794, EC 1.7.1.1, 1.7.1.2). Catalysed by nitrate reductase (NAD(P)H): 100827784, 100829419. Alternatively: Nitrite + NADP+ + H2O <=> Nitrate + NADPH + H+ (R00796, EC 1.7.1.2, 1.7.1.3). Catalysed by nitrate reductase (NAD(P)H): 100827784, 100829419.
2. Nitrite <=> Ammonia. Ammonia + 2 H2O + 6 Oxidized ferredoxin <=> Nitrite + 6 Reduced ferredoxin + 6 H+ (R00790, EC 1.7.7.1). Catalysed by ferredoxin-nitrite reductase: 100834109.

Reaction sequence 77
1. Pectin <=> Pectate. Pectin + n H2O <=> n Methanol + Pectate (R02362, EC 3.1.1.11). Catalysed by pectinesterase: 100824585, 100825667, 100826837, 100830406, 100831627, 100831836, 100831935, 100832521, 100835862, 100836397, 100837556, 100840363, 100842780, 100843486, 100844833, 100845585, 100846353.
2. Pectate <=> Digalacturonate. Pectate + H2O <=> Digalacturonate + Pectate (R02360, EC 3.2.1.15). Catalysed by polygalacturonase: 100822897, 100823204, 100823513, 100825169, 100830100, 100831378, 100832305, 100835619, 100839995, 100842025, 112270555.
3. Digalacturonate <=> D-Galacturonate. Digalacturonate + H2O <=> 2 D-Galacturonate (R07413, EC 3.2.1.67). Catalysed by galacturan 1,4-alpha-galacturonidase: 100825006, 100826296, 100826770, 100828302, 100830804, 100831111, 100839193, 100845881, 106865648, 106865649.

Reaction sequence 78
1. Ethanolamine <=> Ethanolamine phosphate. ATP + Ethanolamine <=> ADP + Ethanolamine phosphate (R01468, EC 2.7.1.82). Catalysed by ethanolamine kinase: 100828034; choline/ethanolamine kinase: 100824694, 100834192, 100834585.
2. Ethanolamine phosphate <=> CDP-ethanolamine. CTP + Ethanolamine phosphate <=> Diphosphate + CDP-ethanolamine (R02038, EC 2.7.7.14). Catalysed by ethanolamine-phosphate cytidylyltransferase: 100824135, 100829470, 100834656, 100842358.
3. CDP-ethanolamine <=> Phosphatidylethanolamine. CDP-ethanolamine + 1,2-Diacyl-sn-glycerol <=> CMP + Phosphatidylethanolamine (R02057, EC 2.7.8.1). Catalysed by ethanolaminephosphotransferase: 100833363, 100836263.

Reaction sequence 79
1. Carbamoyl phosphate + L-Ornithine <=> L-Citrulline. Carbamoyl phosphate + L-Ornithine <=> Orthophosphate + L-Citrulline (R01398, EC 2.1.3.3). Catalysed by ornithine carbamoyltransferase: 100846818.
2. L-Citrulline + L-Aspartate <=> N-(L-Arginino)succinate. ATP + L-Citrulline + L-Aspartate <=> AMP + Diphosphate + N-(L-Arginino)succinate (R01954, EC 6.3.4.5). Catalysed by argininosuccinate synthase: 100844015.
3. N-(L-Arginino)succinate <=> L-Arginine + Fumarate. N-(L-Arginino)succinate <=> Fumarate + L-Arginine (R01086, EC 4.3.2.1). Catalysed by argininosuccinate lyase: 100828562.

Reaction sequence 80
1. UDP-glucose <=> UDP-glucuronate. UDP-glucose + H2O + 2 NAD+ <=> UDP-glucuronate + 2 NADH + 2 H+ (R00286, EC 1.1.1.22). Catalysed by UDPglucose 6-dehydrogenase: 100833535, 100840467, 100841376.
2. UDP-glucuronate <=> UDP-D-xylose. UDP-glucuronate <=> UDP-D-xylose + CO2 (R01384, EC 4.1.1.35). Catalysed by UDP-glucuronate decarboxylase: 100825240, 100833041, 100834000, 100835820, 100839298, 100846235; UDP-apiose/xylose synthase: 100832847.
3. UDP-D-xylose <=> UDP-L-arabinose. UDP-L-arabinose <=> UDP-D-xylose (R01473, EC 5.1.3.5). Catalysed by UDP-arabinose 4-epimerase: 100824101, 100824116, 100836931.

Reaction sequence 81
1. D-Glucose 1-phosphate <=> UDP-glucose. Reaction R00289 (100829721, 100830469, 100845164, 100826022), as in step 1 of reaction sequence 49.
2. UDP-glucose <=> UDP-6-sulfoquinovose. UDP-glucose + Sulfite <=> UDP-6-sulfoquinovose + H2O (R05775, EC 3.13.1.1). Catalysed by UDP-sulfoquinovose synthase: 100839228, 100840118.
3. UDP-6-sulfoquinovose + 1,2-Diacyl-sn-glycerol <=> Sulfoquinovosyldiacylglycerol. UDP-6-sulfoquinovose + 1,2-Diacyl-sn-glycerol <=> Sulfoquinovosyldiacylglycerol + UDP (R06867). Catalysed by sulfoquinovosyltransferase: 100832140, 100842407, 100846446.

The pathway described above: Metabolic pathways - Brachypodium distachyon (stiff brome)
KEGG pathway bdi01100
